Folate biosynthesis in Veillonellaceae bacterium DNF00626
Subsystem of 1588754.0 (lanl/friendlyNets), a genome-scale metabolic model of Veillonellaceae bacterium DNF00626. It holds 12 reactions and 8 genes.
The model file names no subsystems; reactions are grouped by the subsystem or pathway that their identifiers have in BiGG, VMH, KEGG or MetaCyc, so a group may be only a fragment of its pathway.

1. 2-amino-4-hydroxy-6-(D-erythro-1,2,3-trihydroxypropyl)-7,8-dihydropteridine glycolaldehyde-lyase (rxn02504_c0), EC 4.1.2.25
   Dihydroneopterin ⇌ Glycolaldehyde + 6-hydroxymethyl dihydropterin  (cytosol)
   Genes: WP_068720008.1

2. ATP:2-amino-4-hydroxy-6-hydroxymethyl-7,8-dihydropteridine 6'-pyrophosphotransferase (rxn02503_c0), EC 2.7.6.3
   ATP + 6-hydroxymethyl dihydropterin → AMP + H+ + 2-Amino-4-hydroxy-6-hydroxymethyl-7-8-dihydropteridinediphosphate  (cytosol)
   Genes: WP_068720009.1

3. 2-amino-4-hydroxy-6-hydroxymethyl-7,8-dihydropteridine-diphosphate:4-aminobenzoate 2-amino-4-hydroxydihydropteridine-6-methenyltransferase (rxn02201_c0), EC 2.5.1.15
   ABEE + 2-Amino-4-hydroxy-6-hydroxymethyl-7-8-dihydropteridinediphosphate → PPi + H+ + Dihydropteroate  (cytosol)
   Genes: WP_082717986.1 or WP_068720009.1

4. 2-amino-4-hydroxy-6-hydroxymethyl-7,8-dihydropteridine:4-aminobenzoate 2-amino-4-hydroxydihydropteridine-6-methenyltransferase (rxn02200_c0), EC 2.5.1.15
   ABEE + 6-hydroxymethyl dihydropterin ⇌ H2O + Dihydropteroate  (cytosol)
   Genes: WP_082717986.1 or WP_068720009.1

5. 7,8-dihydropteroate:L-glutamate ligase (ADP-forming) (rxn01603_c0), EC 6.3.2.12, 6.3.2.17
   ATP + L-Glutamate + Dihydropteroate → ADP + Phosphate + H+ + Dihydrofolate  (cytosol)
   Genes: WP_068720398.1 and WP_068720398.1

6. 4-amino-4-deoxychorismate pyruvate-lyase (rxn03841_c0), EC 4.1.3.38
   ADC → Pyruvate + H+ + ABEE  (cytosol)
   Genes: WP_068721433.1

7. GTP 8,9-hydrolase (rxn00302_c0), EC 3.5.4.16
   H2O + GTP → Formamidopyrimidine nucleoside triphosphate  (cytosol)
   Genes: WP_068721221.1

8. formamidopyrimidine nucleoside triphosphate amidohydrolase (rxn03419_c0), EC 3.5.4.16
   Formamidopyrimidine nucleoside triphosphate + H2O ⇌ 2,5-Diaminopyrimidine nucleoside triphosphate + Formate + H+  (cytosol)
   Genes: WP_068721221.1

9. 2,5-Diaminopyrimidine nucleoside triphosphate mutase (rxn03421_c0), EC 3.5.4.16
   2,5-Diaminopyrimidine nucleoside triphosphate ⇌ 2,5-Diamino-6-(5'-triphosphoryl-3',4'-trihydroxy-2'-oxopentyl)- amino-4-oxopyrimidine  (cytosol)
   Genes: WP_068721221.1

10. 2-Amino-4-hydroxy-6-(erythro-1,2,3-trihydroxypropyl) dihydropteridine triphosphate hydrolase (rxn03174_c0), EC 3.5.4.16
   2,5-Diamino-6-(5'-triphosphoryl-3',4'-trihydroxy-2'-oxopentyl)- amino-4-oxopyrimidine → 7,8-Dihydroneopterin 3'-triphosphate + H2O  (cytosol)
   Genes: WP_068721221.1 or WP_068720113.1

11. Tetrahydrofolate:L-glutamate gamma-ligase (ADP-forming) (rxn00689_c0), EC 6.3.2.17
   ATP + L-Glutamate + Tetrahydrofolate → THF-L-glutamate + ADP + Phosphate + H+  (cytosol)
   Genes: WP_068720398.1

12. 7-aminomethyl-7-carbaguanine:NADP+ oxidoreductase (rxn07436_c0), EC 1.7.1.13
   Base Q + 2 NADP ⇌ 7-Cyano-7-deazaguanine + 2 NADPH + 3 H+  (cytosol)
   Genes: WP_068720343.1